Glycolysis / Gluconeogenesis in Bacillus subtilis subsp. subtilis str. 168
Subsystem of hh2_transposed_filled_constrained (YahyaFarooqi/AntiGEM), a genome-scale metabolic model of Bacillus subtilis subsp. subtilis str. 168. It holds 5 reactions and 6 genes.
The model file names no subsystems; reactions are grouped by the subsystem or pathway that their identifiers have in BiGG, VMH, KEGG or MetaCyc, so a group may be only a fragment of its pathway.

1. Phosphofructokinase, EC 2.7.1.11
   ATP + D-Fructose 6-phosphate => ADP + D-Fructose 1,6-bisphosphate + H+  (cytosol)
   Genes: pfkA [BSU29190]

2. Fructose-bisphosphate aldolase, EC 4.1.2.13
   D-Fructose 1,6-bisphosphate <=> Dihydroxyacetone phosphate + Glyceraldehyde 3-phosphate  (cytosol)
   Genes: iolJ [BSU39670] or fbaA [BSU37120]

3. Triose-phosphate isomerase, EC 5.3.1.1
   Dihydroxyacetone phosphate <=> Glyceraldehyde 3-phosphate  (cytosol)
   Genes: tpiA [BSU33920]

4. Glyceraldehyde-3-phosphate dehydrogenase, EC 1.2.1.12, 1.2.1.59
   Glyceraldehyde 3-phosphate + NAD+ + Phosphate => 3-Phospho-D-glyceroyl phosphate + H+ + NADH  (cytosol)
   Genes: gapA [BSU33940]

5. Phosphoglycerate kinase, EC 2.7.2.3
   3-Phospho-D-glycerate + ATP <=> 3-Phospho-D-glyceroyl phosphate + ADP  (cytosol)
   Genes: pgk [BSU33930]